One subsystem of 15070 (SBRG/Pseudomonas_putida_GEMs), a genome-scale metabolic model of an organism or community that the file does not name: 10 reactions and 14 genes.
The model file names no subsystems; reactions are grouped by the subsystem or pathway that their identifiers have in BiGG, VMH, KEGG or MetaCyc, so a group may be only a fragment of its pathway.

- L-Alanine <=> D-Alanine in the cytosol. alanine racemase (EC 5.1.1.1), encoded by PP_5269 or PP_3722.
- D-Alanine + Flavin adenine dinucleotide oxidized + H2O => Flavin adenine dinucleotide reduced + Ammonium + Pyruvate in the cytosol. D Amino acid dehydrogenase (EC 1.4.99.1), encoded by PP_5270.
- 2-Oxoglutarate + L-Alanine <=> L-Glutamate + Pyruvate in the cytosol. L alanine transaminase (EC 2.6.1.2), encoded by PP_1872 or PP_0817.
- 2-Oxoglutarate + L-Aspartate <=> L-Glutamate + Oxaloacetate in the cytosol. aspartate transaminase (EC 2.6.1.1), encoded by PP_3721 or PP_1972.
- L-Asparagine + H2O => L-Aspartate + Ammonium in the compartment p. L asparaginase (EC 3.5.1.1), encoded by PP_2453.
- D-Aspartate => L-Aspartate in the cytosol. Aspartate racemase (EC 5.1.1.13), encoded by CD630_22540. Rhea 14975, 14976; KEGG R00491; MetaNetX MNXR96097.
- L-Aspartate + ATP + L-Glutamine + H2O => AMP + L-Asparagine + L-Glutamate + H+ + Diphosphate in the cytosol. asparagine synthase glutamine hydrolysing (EC 6.3.5.4), encoded by PP_1750.
- L-Asparagine + H2O => L-Aspartate + Ammonium in the cytosol. L asparaginase (EC 3.5.1.1), encoded by PP_0495 or PP_1160. MetaNetX MNXR95680.
- L-Aspartate + H2O + O2 => Hydrogen peroxide + Ammonium + Oxaloacetate in the cytosol. L aspartate oxidase (EC 1.4.3.16), encoded by PP_1426.
- L-Aspartate => Fumarate + Ammonium in the cytosol. L aspartase (EC 4.3.1.1), encoded by PP_5338.

Subsystem: Alanine and Aspartate Metabolism